# Cardiolipin Biosynthesis CL(12:0/16:0/16:1(9Z)/22:0) (PW007201)

Organism: Saccharomyces cerevisiae S288C
Source: YMDB

## Reactions of these enzymes among the pathway's metabolites
1. PA(12:0/16:0) + Hydrogen Ion + Cytidine triphosphate => Pyrophosphate + CDP-DG(12:0/16:0); enzyme: Phosphatidate cytidylyltransferase (CDS1), Phosphatidate cytidylyltransferase, mitochondrial (TAM41)
2. CDP-DG(12:0/16:0) + Glycerol 3-phosphate => PGP(16:0/16:0) + Hydrogen Ion + Cytidine monophosphate; enzyme: CDP-diacylglycerol--glycerol-3-phosphate 3-phosphatidyltransferase (PGS1)
3. PGP(16:0/16:0) + water => phosphate + PG(16:0/16:0); enzyme: Phosphatidylglycerophosphatase GEP4, mitochondrial (GEP4)
4. PG(16:0/16:0) + CDP-DG(16:1(9Z)/22:0) => Cytidine monophosphate + Hydrogen Ion + CL(12:0/16:0/16:1(9Z)/22:0); enzyme: Cardiolipin synthase (CRD1)
5. CL(12:0/16:0/16:1(9Z)/22:0) => 1-MLCL(0:0/12:0/16:0/16:1(9Z)); enzyme: Cld1p (N1P9W4)
6. 2-MLCL(12:0/16:0/16:1(9Z)/0:0) => CL(12:0/16:0/16:1(9Z)/22:0); enzyme: Taz1p (N1NWI7)

## Proteins
Probable 1-acyl-sn-glycerol-3-phosphate acyltransferase (SLC1, YDL052C, P33333); Glycerol-3-phosphate O-acyltransferase 1 (GPT1, YBL011W, P32784); Glycerol-3-phosphate O-acyltransferase 2 (GPT2, YKR067W, P36148); Lysophospholipid acyltransferase (ALE1, YOR175C, Q08548); CDP-diacylglycerol--glycerol-3-phosphate 3-phosphatidyltransferase (PGS1, YCL004W, P25578); Phosphatidate cytidylyltransferase (CDS1, YBR029C, P38221); Cardiolipin synthase (CRD1, YDL142C, Q07560); Lipase 5 (TGL5, YOR081C, Q12043); Lipase 4 (TGL4, YKR089C, P36165); Phosphatidylglycerophosphatase GEP4, mitochondrial (GEP4, YHR100C, P38812); Taz1p (N1NWI7); Cld1p (N1P9W4); Mitochondrial distribution and morphology protein 35 (MDM35, YKL053C-A, O60200); Mitochondrial distribution and morphology protein 10 (MDM10, YAL010C, P18409); Maintenance of mitochondrial morphology protein 1 (MMM1, YLL006W, P41800); Mitochondrial distribution and morphology protein 34 (MDM34, YGL219C, P53083); Phosphatidate cytidylyltransferase, mitochondrial (TAM41, YGR046W, P53230); Protein UPS1, mitochondrial (UPS1, YLR193C, Q05776); Lysophosphatidic acid:oleoyl-CoA acyltransferase 1 (LOA1, YPR139C, Q06508); Mitochondrial distribution and morphology protein 12 (MDM12, YOL009C, Q92328)

## Metabolites
Coenzyme A; Glycerol 3-phosphate; Pyrophosphate; LPA(16:0/0:0); Cytidine triphosphate; Palmityl-CoA; Dihydroxyacetone phosphate; Cytidine monophosphate; NADPH; NADP; hexadec-2-enoyl-CoA; palmitoyl-CoA; hydron; water; phosphate; PA(12:0/16:0); PA(16:0/16:1(9Z)); CL(12:0/16:0/16:1(9Z)/22:0); 1-MLCL(0:0/12:0/16:0/16:1(9Z)); 2-MLCL(12:0/16:0/16:1(9Z)/0:0); CDP-DG(12:0/16:0); CDP-DG(16:1(9Z)/22:0); PGP(16:0/16:0); PG(16:0/16:0); Glycerone phosphate